# Ribosome biogenesis in eukaryotes - Bifidobacterium animalis subsp. lactis BB-12
KEGG pathway bbb03008
Organism: Bifidobacterium animalis subsp. lactis BB-12 (Prokaryotes > Bacteria > Actinomycetota > Bifidobacterium)
Genes are placed on KEGG's reference pathway by orthology. The organism may not use every step.
Class: Genetic Information Processing > Translation

Ribosomes are the cellular factories responsible for making proteins. In eukaryotes, ribosome biogenesis involves the production and correct assembly of four rRNAs and about 80 ribosomal proteins. It requires hundreds of factors not present in the mature particle. In the absence of these proteins, ribosome biogenesis is stalled and cell growth is terminated even under optimal growth conditions. The primary pre-rRNA transcript is assembled into the 90S pre-ribosome, which contains both 40S and 60S assembly factors. Within this complex, the pre-rRNA is cleaved. pre-60S ribosomes are subjected to several sequential processing steps in the nucleoplasm involving numerous assembly intermediates before it is exported to the cytoplasm and matured into the 60S ribosomal subunit. The pre-40S ribosome is matured to the small ribosomal subunit in the cytoplasm by cleavage.

Genes:
- BIF_01247: ribonuclease III [K03685; EC 3.1.26.3]
- orn (BIF_00588): oligoribonuclease [K13288; EC 3.1.-.-]
